One subsystem of reduced_model_ZeLa_P6_Bio144 (LewisLabUCSD/iCHO3K), a genome-scale metabolic model of an organism or community that the file does not name: 9 reactions and 12 genes.

- udp-n-acetyl-d-glucosamine + galactosyl glucosyl ceramide => H+ + udp c9h11n2o12p2 + n-acetyl-beta-d-glucosaminyl-(1->3)-beta-d-galactosyl-(1->4)-beta-d-glucosylceramide in the Golgi apparatus. UDP-GlcNAc:betaGal beta-1,3-N-acetylglucosaminyltransferase 5, encoded by B3gnt5.
- udpgalactose + n-acetyl-beta-d-glucosaminyl-(1->3)-beta-d-galactosyl-(1->4)-beta-d-glucosylceramide => H+ + udp c9h11n2o12p2 + lactoneotetraosylceramide in the Golgi apparatus. UDP-GlcNAc:betaGal beta-1,3-N-acetylglucosaminyltransferase 3, Golgi apparatus, encoded by B4galt1 or B4galt2 or B4galt3 or B4galt4 or B3gnt3.
- lactoneotetraosylceramide + udp-n-acetyl-d-glucosamine => H+ + udp c9h11n2o12p2 + nlc5cer in the Golgi apparatus. UDP-GlcNAc:betaGal beta-1,3-N-acetylglucosaminyltransferase 1, encoded by B3gnt2 or B3gnt4 or B3gnt3.
- udpgalactose + nlc5cer => H+ + udp c9h11n2o12p2 + nLc6Cer in the Golgi apparatus. UDP-GlcNAc:betaGal beta-1,3-N-acetylglucosaminyltransferase 3, Golgi apparatus, encoded by B4galt1 or B4galt3 or B4galt4 or B3gnt3.
- udp-n-acetyl-d-glucosamine + nLc6Cer => H+ + udp c9h11n2o12p2 + nlc7cer in the Golgi apparatus. UDP-GlcNAc:betaGal beta-1,3-N-acetylglucosaminyltransferase 1, encoded by B3gnt2.
- udpgalactose + nlc7cer => H+ + udp c9h11n2o12p2 + (Gal)4 (Glc)1 (GlcNAc)3 (Cer)1 in the Golgi apparatus. UDP-GlcNAc:betaGal beta-1,3-N-acetylglucosaminyltransferase 3, Golgi apparatus, encoded by B3galt1 or B3galt2 or B3galt5 or B3gnt3.
- (Gal)4 (Glc)1 (GlcNAc)3 (Cer)1 + gdp-l-fucose => H+ + gdp c10h12n5o11p2 + (gal)4 (glc)1 (glcnac)3 (lfuc)1 (cer)1 in the Golgi apparatus. Alpha-(1,3)-fucosyltransferase, encoded by Fut9.
- gdp-l-fucose + (gal)4 (glc)1 (glcnac)3 (lfuc)1 (cer)1 => H+ + gdp c10h12n5o11p2 + (gal)4 (glc)1 (glcnac)3 (lfuc)2 (cer)1 (13-14) in the Golgi apparatus. Alpha-(1,3)-fucosyltransferase, encoded by Fut9.
- gdp-l-fucose + (gal)4 (glc)1 (glcnac)3 (lfuc)2 (cer)1 (13-14) => H+ + gdp c10h12n5o11p2 + (gal)4 (glc)1 (glcnac)3 (lfuc)3 (cer)1 (13 - 14) in the Golgi apparatus. Alpha-(1,3)-fucosyltransferase, encoded by Fut9.

Subsystem: BLOOD GROUP SYNTHESIS